A KEGG organism pathway
Organism: Chlamydia pneumoniae TW-183 (Prokaryotes > Bacteria > Chlamydiota > Chlamydia)
Projected from a reference pathway through KEGG orthologs, so not all of it need apply to this organism.

Reactions:
L-Aspartate => 4-Phospho-L-aspartate. ATP + L-Aspartate <=> ADP + 4-Phospho-L-aspartate (R00480, EC 2.7.2.4). Catalysed by aspartate kinase: CpB1090.
4-Phospho-L-aspartate => L-Aspartate 4-semialdehyde. L-Aspartate 4-semialdehyde + Orthophosphate + NADP+ <=> 4-Phospho-L-aspartate + NADPH + H+ (R02291, EC 1.2.1.11). Catalysed by aspartate-semialdehyde dehydrogenase: CpB1089.
Links 2-Oxoglutarate + L-Phenylalanine and L-Glutamate + Phenylpyruvate. L-Phenylalanine + 2-Oxoglutarate <=> Phenylpyruvate + L-Glutamate (R00694, EC 2.6.1.1). Catalysed by aspartate aminotransferase: CpB0768.
Links 2-Oxoglutarate + L-Tyrosine and L-Glutamate + 3-(4-Hydroxyphenyl)pyruvate. L-Tyrosine + 2-Oxoglutarate <=> 3-(4-Hydroxyphenyl)pyruvate + L-Glutamate (R00734, EC 2.6.1.1). Catalysed by aspartate aminotransferase: CpB0768.
2-Oxoglutarate => Succinyl-CoA. 2-Oxoglutarate + CoA + NAD+ <=> Succinyl-CoA + CO2 + NADH + H+ (R08549, EC 1.2.1.105). Catalysed by 2-oxoglutarate dehydrogenase E1 component: CpB0390; dihydrolipoyl dehydrogenase: CpB0862; 2-oxoglutarate dehydrogenase E2 component (dihydrolipoamide succinyltransferase): CpB0389, CpB0548.
2-Oxoadipate => Glutaryl-CoA. 2-Oxoadipate + CoA + NAD+ <=> Glutaryl-CoA + CO2 + NADH + H+ (R01933, EC 1.2.1.-). Catalysed by dihydrolipoyl dehydrogenase: CpB0862; 2-oxoglutarate dehydrogenase E2 component (dihydrolipoamide succinyltransferase): CpB0389, CpB0548.
Pyruvate => Acetyl-CoA. Pyruvate + CoA + NAD+ <=> Acetyl-CoA + CO2 + NADH + H+ (R00209, EC 1.2.1.104). Catalysed by pyruvate dehydrogenase E1 component subunit alpha: CpB0313; pyruvate dehydrogenase E1 component subunit beta: CpB0314; dihydrolipoyl dehydrogenase: CpB0862; pyruvate dehydrogenase E2 component (dihydrolipoyllysine-residue acetyltransferase): CpB0315.
3-Methyl-2-oxobutanoic acid => 2-Methylpropanoyl-CoA. 3-Methyl-2-oxobutanoic acid + CoA + NAD+ <=> 2-Methylpropanoyl-CoA + CO2 + NADH + H+ (R01210, EC 1.2.1.25). Catalysed by dihydrolipoyl dehydrogenase: CpB0862; 2-oxoisovalerate dehydrogenase E1 component: CpB0037.
(S)-3-Methyl-2-oxopentanoic acid => (S)-2-Methylbutanoyl-CoA. (S)-3-Methyl-2-oxopentanoic acid + CoA + NAD+ <=> (S)-2-Methylbutanoyl-CoA + CO2 + NADH + H+ (R03171, EC 1.2.1.25). Catalysed by dihydrolipoyl dehydrogenase: CpB0862; 2-oxoisovalerate dehydrogenase E1 component: CpB0037.
Oxaloacetate <=> L-Aspartate. L-Aspartate + 2-Oxoglutarate <=> Oxaloacetate + L-Glutamate (R00355, EC 2.6.1.1). Catalysed by aspartate aminotransferase: CpB0768.
4-Methyl-2-oxopentanoate => 3-Methylbutanoyl-CoA. 4-Methyl-2-oxopentanoate + CoA + NAD+ <=> 3-Methylbutanoyl-CoA + CO2 + NADH + H+ (R01651, EC 1.2.1.25). Catalysed by dihydrolipoyl dehydrogenase: CpB0862; 2-oxoisovalerate dehydrogenase E1 component: CpB0037.

The pathway described above: 2-Oxocarboxylic acid metabolism - Chlamydia pneumoniae TW-183
KEGG pathway cpt01210
Class: Pathway map

Modules complete in this genome:
Citrate cycle, second carbon oxidation, 2-oxoglutarate => oxaloacetate (M00011)
Pyruvate oxidation, pyruvate => acetyl-CoA (M00307)
